Reactions with no subsystem in Komagataella phaffii GS115 (part 92 of 128)
Subsystem of modelPP_SOD (edkerk/pcSecYeastSpecies), a genome-scale metabolic model of Komagataella phaffii GS115. It holds 18082 reactions and 849 genes.

15477. r_PAS_chr2-1_0121_peptide_translation
   850 H2O + 425 ATP + 425 GTP + 3 L-Tyrosyl-tRNA(Tyr) + 14 L-Alanyl-tRNA(Ala) + 10 L-Arginyl-tRNA(Arg) + 11 L-Asparaginyl-tRNA(Asn) + L-Cysteinyl-tRNA(Cys) + 10 L-Glutaminyl-tRNA(Gln) + 16 Glycyl-tRNA(Gly) + 6 L-Histidyl-tRNA(His) + 25 L-Isoleucyl-tRNA(Ile) + 22 L-Leucyl-tRNA(Leu) + 18 L-Lysine-tRNA (Lys) + 4 L-Methionyl-tRNA (Met) + 4 L-Phenylalanyl-tRNA(Phe) + 8 L-Prolyl-tRNA(Pro) + 14 L-Seryl-tRNA(Ser) + 4 L-Threonyl-tRNA(Thr) + 2 L-Tryptophanyl-tRNA(Trp) + 12 L-Valyl-tRNA(Val) + 8 L-Aspartyl-tRNA(Asp) + 20 L-Glutamyl-tRNA(Glu) → 850 H+ + 850 Phosphate + 425 ADP + 425 GDP + 3 tRNA(Tyr) + 14 tRNA(Ala) + 10 tRNA(Arg) + 11 tRNA(Asn) + tRNA(Cys) + 10 tRNA(Gln) + 16 tRNA(Gly) + 6 tRNA(His) + 25 tRNA(Ile) + 22 tRNA(Leu) + 18 tRNA(Lys) + 4 tRNA(Met) + 4 tRNA(Phe) + 8 tRNA(Pro) + 14 tRNA(Ser) + 4 tRNA(Thr) + 2 tRNA(Trp) + 12 tRNA(Val) + 8 tRNA(Asp) + 20 tRNA (Glu) + PAS_chr2-1_0121_peptide  (cytoplasm)

15478. r_PAS_chr2-1_0123_peptide_translation
   4086 H2O + 2043 ATP + 2043 GTP + 45 L-Tyrosyl-tRNA(Tyr) + 42 L-Alanyl-tRNA(Ala) + 47 L-Arginyl-tRNA(Arg) + 52 L-Asparaginyl-tRNA(Asn) + 17 L-Cysteinyl-tRNA(Cys) + 41 L-Glutaminyl-tRNA(Gln) + 51 Glycyl-tRNA(Gly) + 29 L-Histidyl-tRNA(His) + 68 L-Isoleucyl-tRNA(Ile) + 102 L-Leucyl-tRNA(Leu) + 80 L-Lysine-tRNA (Lys) + 14 L-Methionyl-tRNA (Met) + 36 L-Phenylalanyl-tRNA(Phe) + 42 L-Prolyl-tRNA(Pro) + 91 L-Seryl-tRNA(Ser) + 56 L-Threonyl-tRNA(Thr) + 18 L-Tryptophanyl-tRNA(Trp) + 64 L-Valyl-tRNA(Val) + 70 L-Aspartyl-tRNA(Asp) + 56 L-Glutamyl-tRNA(Glu) → 4086 H+ + 4086 Phosphate + 2043 ADP + 2043 GDP + 45 tRNA(Tyr) + 42 tRNA(Ala) + 47 tRNA(Arg) + 52 tRNA(Asn) + 17 tRNA(Cys) + 41 tRNA(Gln) + 51 tRNA(Gly) + 29 tRNA(His) + 68 tRNA(Ile) + 102 tRNA(Leu) + 80 tRNA(Lys) + 14 tRNA(Met) + 36 tRNA(Phe) + 42 tRNA(Pro) + 91 tRNA(Ser) + 56 tRNA(Thr) + 18 tRNA(Trp) + 64 tRNA(Val) + 70 tRNA(Asp) + 56 tRNA (Glu) + PAS_chr2-1_0123_peptide  (cytoplasm)

15479. r_PAS_chr2-1_0125_peptide_translation
   4914 H2O + 2457 ATP + 2457 GTP + 43 L-Tyrosyl-tRNA(Tyr) + 67 L-Alanyl-tRNA(Ala) + 86 L-Arginyl-tRNA(Arg) + 43 L-Asparaginyl-tRNA(Asn) + 17 L-Cysteinyl-tRNA(Cys) + 53 L-Glutaminyl-tRNA(Gln) + 83 Glycyl-tRNA(Gly) + 31 L-Histidyl-tRNA(His) + 89 L-Isoleucyl-tRNA(Ile) + 101 L-Leucyl-tRNA(Leu) + 71 L-Lysine-tRNA (Lys) + 45 L-Methionyl-tRNA (Met) + 46 L-Phenylalanyl-tRNA(Phe) + 55 L-Prolyl-tRNA(Pro) + 78 L-Seryl-tRNA(Ser) + 77 L-Threonyl-tRNA(Thr) + 9 L-Tryptophanyl-tRNA(Trp) + 66 L-Valyl-tRNA(Val) + 77 L-Aspartyl-tRNA(Asp) + 91 L-Glutamyl-tRNA(Glu) → 4914 H+ + 4914 Phosphate + 2457 ADP + 2457 GDP + 43 tRNA(Tyr) + 67 tRNA(Ala) + 86 tRNA(Arg) + 43 tRNA(Asn) + 17 tRNA(Cys) + 53 tRNA(Gln) + 83 tRNA(Gly) + 31 tRNA(His) + 89 tRNA(Ile) + 101 tRNA(Leu) + 71 tRNA(Lys) + 45 tRNA(Met) + 46 tRNA(Phe) + 55 tRNA(Pro) + 78 tRNA(Ser) + 77 tRNA(Thr) + 9 tRNA(Trp) + 66 tRNA(Val) + 77 tRNA(Asp) + 91 tRNA (Glu) + PAS_chr2-1_0125_peptide  (cytoplasm)

15480. r_PAS_chr2-1_0129_peptide_translation
   2350 H2O + 1175 ATP + 1175 GTP + 25 L-Tyrosyl-tRNA(Tyr) + 55 L-Alanyl-tRNA(Ala) + 23 L-Arginyl-tRNA(Arg) + 29 L-Asparaginyl-tRNA(Asn) + 9 L-Cysteinyl-tRNA(Cys) + 11 L-Glutaminyl-tRNA(Gln) + 46 Glycyl-tRNA(Gly) + 8 L-Histidyl-tRNA(His) + 51 L-Isoleucyl-tRNA(Ile) + 57 L-Leucyl-tRNA(Leu) + 24 L-Lysine-tRNA (Lys) + 17 L-Methionyl-tRNA (Met) + 41 L-Phenylalanyl-tRNA(Phe) + 25 L-Prolyl-tRNA(Pro) + 43 L-Seryl-tRNA(Ser) + 30 L-Threonyl-tRNA(Thr) + 14 L-Tryptophanyl-tRNA(Trp) + 39 L-Valyl-tRNA(Val) + 18 L-Aspartyl-tRNA(Asp) + 22 L-Glutamyl-tRNA(Glu) → 2350 H+ + 2350 Phosphate + 1175 ADP + 1175 GDP + 25 tRNA(Tyr) + 55 tRNA(Ala) + 23 tRNA(Arg) + 29 tRNA(Asn) + 9 tRNA(Cys) + 11 tRNA(Gln) + 46 tRNA(Gly) + 8 tRNA(His) + 51 tRNA(Ile) + 57 tRNA(Leu) + 24 tRNA(Lys) + 17 tRNA(Met) + 41 tRNA(Phe) + 25 tRNA(Pro) + 43 tRNA(Ser) + 30 tRNA(Thr) + 14 tRNA(Trp) + 39 tRNA(Val) + 18 tRNA(Asp) + 22 tRNA (Glu) + PAS_chr2-1_0129_peptide  (cytoplasm)

15481. r_PAS_chr2-1_0140_peptide_translation
   2718 H2O + 1359 ATP + 1359 GTP + 22 L-Tyrosyl-tRNA(Tyr) + 56 L-Alanyl-tRNA(Ala) + 27 L-Arginyl-tRNA(Arg) + 26 L-Asparaginyl-tRNA(Asn) + L-Cysteinyl-tRNA(Cys) + 19 L-Glutaminyl-tRNA(Gln) + 55 Glycyl-tRNA(Gly) + 6 L-Histidyl-tRNA(His) + 40 L-Isoleucyl-tRNA(Ile) + 63 L-Leucyl-tRNA(Leu) + 55 L-Lysine-tRNA (Lys) + 11 L-Methionyl-tRNA (Met) + 22 L-Phenylalanyl-tRNA(Phe) + 25 L-Prolyl-tRNA(Pro) + 35 L-Seryl-tRNA(Ser) + 47 L-Threonyl-tRNA(Thr) + L-Tryptophanyl-tRNA(Trp) + 53 L-Valyl-tRNA(Val) + 59 L-Aspartyl-tRNA(Asp) + 56 L-Glutamyl-tRNA(Glu) → 2718 H+ + 2718 Phosphate + 1359 ADP + 1359 GDP + 22 tRNA(Tyr) + 56 tRNA(Ala) + 27 tRNA(Arg) + 26 tRNA(Asn) + tRNA(Cys) + 19 tRNA(Gln) + 55 tRNA(Gly) + 6 tRNA(His) + 40 tRNA(Ile) + 63 tRNA(Leu) + 55 tRNA(Lys) + 11 tRNA(Met) + 22 tRNA(Phe) + 25 tRNA(Pro) + 35 tRNA(Ser) + 47 tRNA(Thr) + tRNA(Trp) + 53 tRNA(Val) + 59 tRNA(Asp) + 56 tRNA (Glu) + PAS_chr2-1_0140_peptide  (cytoplasm)

15482. r_PAS_chr2-1_0146_peptide_translation
   670 H2O + 335 ATP + 335 GTP + 11 L-Tyrosyl-tRNA(Tyr) + 9 L-Alanyl-tRNA(Ala) + 7 L-Arginyl-tRNA(Arg) + 12 L-Asparaginyl-tRNA(Asn) + 6 L-Glutaminyl-tRNA(Gln) + 8 Glycyl-tRNA(Gly) + 5 L-Histidyl-tRNA(His) + 7 L-Isoleucyl-tRNA(Ile) + 18 L-Leucyl-tRNA(Leu) + 13 L-Lysine-tRNA (Lys) + 4 L-Methionyl-tRNA (Met) + 6 L-Phenylalanyl-tRNA(Phe) + 6 L-Prolyl-tRNA(Pro) + 10 L-Seryl-tRNA(Ser) + 8 L-Threonyl-tRNA(Thr) + 14 L-Valyl-tRNA(Val) + 8 L-Aspartyl-tRNA(Asp) + 15 L-Glutamyl-tRNA(Glu) → 670 H+ + 670 Phosphate + 335 ADP + 335 GDP + 11 tRNA(Tyr) + 9 tRNA(Ala) + 7 tRNA(Arg) + 12 tRNA(Asn) + 6 tRNA(Gln) + 8 tRNA(Gly) + 5 tRNA(His) + 7 tRNA(Ile) + 18 tRNA(Leu) + 13 tRNA(Lys) + 4 tRNA(Met) + 6 tRNA(Phe) + 6 tRNA(Pro) + 10 tRNA(Ser) + 8 tRNA(Thr) + 14 tRNA(Val) + 8 tRNA(Asp) + 15 tRNA (Glu) + PAS_chr2-1_0146_peptide  (cytoplasm)

15483. r_PAS_chr2-1_0158_peptide_translation
   2158 H2O + 1079 ATP + 1079 GTP + 25 L-Tyrosyl-tRNA(Tyr) + 29 L-Alanyl-tRNA(Ala) + 28 L-Arginyl-tRNA(Arg) + 24 L-Asparaginyl-tRNA(Asn) + 3 L-Cysteinyl-tRNA(Cys) + 21 L-Glutaminyl-tRNA(Gln) + 31 Glycyl-tRNA(Gly) + 14 L-Histidyl-tRNA(His) + 34 L-Isoleucyl-tRNA(Ile) + 45 L-Leucyl-tRNA(Leu) + 35 L-Lysine-tRNA (Lys) + 12 L-Methionyl-tRNA (Met) + 20 L-Phenylalanyl-tRNA(Phe) + 28 L-Prolyl-tRNA(Pro) + 40 L-Seryl-tRNA(Ser) + 34 L-Threonyl-tRNA(Thr) + 2 L-Tryptophanyl-tRNA(Trp) + 39 L-Valyl-tRNA(Val) + 37 L-Aspartyl-tRNA(Asp) + 38 L-Glutamyl-tRNA(Glu) → 2158 H+ + 2158 Phosphate + 1079 ADP + 1079 GDP + 25 tRNA(Tyr) + 29 tRNA(Ala) + 28 tRNA(Arg) + 24 tRNA(Asn) + 3 tRNA(Cys) + 21 tRNA(Gln) + 31 tRNA(Gly) + 14 tRNA(His) + 34 tRNA(Ile) + 45 tRNA(Leu) + 35 tRNA(Lys) + 12 tRNA(Met) + 20 tRNA(Phe) + 28 tRNA(Pro) + 40 tRNA(Ser) + 34 tRNA(Thr) + 2 tRNA(Trp) + 39 tRNA(Val) + 37 tRNA(Asp) + 38 tRNA (Glu) + PAS_chr2-1_0158_peptide  (cytoplasm)

15484. r_PAS_chr2-1_0160_peptide_translation
   3078 H2O + 1539 ATP + 1539 GTP + 26 L-Tyrosyl-tRNA(Tyr) + 69 L-Alanyl-tRNA(Ala) + 34 L-Arginyl-tRNA(Arg) + 30 L-Asparaginyl-tRNA(Asn) + 2 L-Cysteinyl-tRNA(Cys) + 27 L-Glutaminyl-tRNA(Gln) + 41 Glycyl-tRNA(Gly) + 12 L-Histidyl-tRNA(His) + 43 L-Isoleucyl-tRNA(Ile) + 65 L-Leucyl-tRNA(Leu) + 63 L-Lysine-tRNA (Lys) + 9 L-Methionyl-tRNA (Met) + 38 L-Phenylalanyl-tRNA(Phe) + 36 L-Prolyl-tRNA(Pro) + 54 L-Seryl-tRNA(Ser) + 35 L-Threonyl-tRNA(Thr) + 9 L-Tryptophanyl-tRNA(Trp) + 70 L-Valyl-tRNA(Val) + 49 L-Aspartyl-tRNA(Asp) + 57 L-Glutamyl-tRNA(Glu) → 3078 H+ + 3078 Phosphate + 1539 ADP + 1539 GDP + 26 tRNA(Tyr) + 69 tRNA(Ala) + 34 tRNA(Arg) + 30 tRNA(Asn) + 2 tRNA(Cys) + 27 tRNA(Gln) + 41 tRNA(Gly) + 12 tRNA(His) + 43 tRNA(Ile) + 65 tRNA(Leu) + 63 tRNA(Lys) + 9 tRNA(Met) + 38 tRNA(Phe) + 36 tRNA(Pro) + 54 tRNA(Ser) + 35 tRNA(Thr) + 9 tRNA(Trp) + 70 tRNA(Val) + 49 tRNA(Asp) + 57 tRNA (Glu) + PAS_chr2-1_0160_peptide  (cytoplasm)

15485. r_PAS_chr2-1_0163_peptide_translation
   4378 H2O + 2189 ATP + 2189 GTP + 44 L-Tyrosyl-tRNA(Tyr) + 63 L-Alanyl-tRNA(Ala) + 55 L-Arginyl-tRNA(Arg) + 59 L-Asparaginyl-tRNA(Asn) + 21 L-Cysteinyl-tRNA(Cys) + 45 L-Glutaminyl-tRNA(Gln) + 54 Glycyl-tRNA(Gly) + 17 L-Histidyl-tRNA(His) + 69 L-Isoleucyl-tRNA(Ile) + 102 L-Leucyl-tRNA(Leu) + 84 L-Lysine-tRNA (Lys) + 26 L-Methionyl-tRNA (Met) + 50 L-Phenylalanyl-tRNA(Phe) + 47 L-Prolyl-tRNA(Pro) + 77 L-Seryl-tRNA(Ser) + 64 L-Threonyl-tRNA(Thr) + 8 L-Tryptophanyl-tRNA(Trp) + 70 L-Valyl-tRNA(Val) + 66 L-Aspartyl-tRNA(Asp) + 73 L-Glutamyl-tRNA(Glu) → 4378 H+ + 4378 Phosphate + 2189 ADP + 2189 GDP + 44 tRNA(Tyr) + 63 tRNA(Ala) + 55 tRNA(Arg) + 59 tRNA(Asn) + 21 tRNA(Cys) + 45 tRNA(Gln) + 54 tRNA(Gly) + 17 tRNA(His) + 69 tRNA(Ile) + 102 tRNA(Leu) + 84 tRNA(Lys) + 26 tRNA(Met) + 50 tRNA(Phe) + 47 tRNA(Pro) + 77 tRNA(Ser) + 64 tRNA(Thr) + 8 tRNA(Trp) + 70 tRNA(Val) + 66 tRNA(Asp) + 73 tRNA (Glu) + PAS_chr2-1_0163_peptide  (cytoplasm)

15486. r_PAS_chr2-1_0166_peptide_translation
   1394 H2O + 697 ATP + 697 GTP + 16 L-Tyrosyl-tRNA(Tyr) + 27 L-Alanyl-tRNA(Ala) + 14 L-Arginyl-tRNA(Arg) + 11 L-Asparaginyl-tRNA(Asn) + 2 L-Cysteinyl-tRNA(Cys) + 12 L-Glutaminyl-tRNA(Gln) + 32 Glycyl-tRNA(Gly) + 10 L-Histidyl-tRNA(His) + 16 L-Isoleucyl-tRNA(Ile) + 37 L-Leucyl-tRNA(Leu) + 13 L-Lysine-tRNA (Lys) + 10 L-Methionyl-tRNA (Met) + 19 L-Phenylalanyl-tRNA(Phe) + 13 L-Prolyl-tRNA(Pro) + 38 L-Seryl-tRNA(Ser) + 27 L-Threonyl-tRNA(Thr) + 6 L-Tryptophanyl-tRNA(Trp) + 20 L-Valyl-tRNA(Val) + 10 L-Aspartyl-tRNA(Asp) + 15 L-Glutamyl-tRNA(Glu) → 1394 H+ + 1394 Phosphate + 697 ADP + 697 GDP + 16 tRNA(Tyr) + 27 tRNA(Ala) + 14 tRNA(Arg) + 11 tRNA(Asn) + 2 tRNA(Cys) + 12 tRNA(Gln) + 32 tRNA(Gly) + 10 tRNA(His) + 16 tRNA(Ile) + 37 tRNA(Leu) + 13 tRNA(Lys) + 10 tRNA(Met) + 19 tRNA(Phe) + 13 tRNA(Pro) + 38 tRNA(Ser) + 27 tRNA(Thr) + 6 tRNA(Trp) + 20 tRNA(Val) + 10 tRNA(Asp) + 15 tRNA (Glu) + PAS_chr2-1_0166_peptide  (cytoplasm)

15487. r_PAS_chr2-1_0168_peptide_translation
   3350 H2O + 1675 ATP + 1675 GTP + 31 L-Tyrosyl-tRNA(Tyr) + 58 L-Alanyl-tRNA(Ala) + 36 L-Arginyl-tRNA(Arg) + 52 L-Asparaginyl-tRNA(Asn) + 6 L-Cysteinyl-tRNA(Cys) + 39 L-Glutaminyl-tRNA(Gln) + 61 Glycyl-tRNA(Gly) + 13 L-Histidyl-tRNA(His) + 73 L-Isoleucyl-tRNA(Ile) + 75 L-Leucyl-tRNA(Leu) + 57 L-Lysine-tRNA (Lys) + 10 L-Methionyl-tRNA (Met) + 27 L-Phenylalanyl-tRNA(Phe) + 34 L-Prolyl-tRNA(Pro) + 65 L-Seryl-tRNA(Ser) + 40 L-Threonyl-tRNA(Thr) + 8 L-Tryptophanyl-tRNA(Trp) + 58 L-Valyl-tRNA(Val) + 43 L-Aspartyl-tRNA(Asp) + 51 L-Glutamyl-tRNA(Glu) → 3350 H+ + 3350 Phosphate + 1675 ADP + 1675 GDP + 31 tRNA(Tyr) + 58 tRNA(Ala) + 36 tRNA(Arg) + 52 tRNA(Asn) + 6 tRNA(Cys) + 39 tRNA(Gln) + 61 tRNA(Gly) + 13 tRNA(His) + 73 tRNA(Ile) + 75 tRNA(Leu) + 57 tRNA(Lys) + 10 tRNA(Met) + 27 tRNA(Phe) + 34 tRNA(Pro) + 65 tRNA(Ser) + 40 tRNA(Thr) + 8 tRNA(Trp) + 58 tRNA(Val) + 43 tRNA(Asp) + 51 tRNA (Glu) + PAS_chr2-1_0168_peptide  (cytoplasm)

15488. r_PAS_chr2-1_0173_peptide_translation
   3426 H2O + 1713 ATP + 1713 GTP + 33 L-Tyrosyl-tRNA(Tyr) + 48 L-Alanyl-tRNA(Ala) + 35 L-Arginyl-tRNA(Arg) + 53 L-Asparaginyl-tRNA(Asn) + 5 L-Cysteinyl-tRNA(Cys) + 37 L-Glutaminyl-tRNA(Gln) + 51 Glycyl-tRNA(Gly) + 19 L-Histidyl-tRNA(His) + 67 L-Isoleucyl-tRNA(Ile) + 80 L-Leucyl-tRNA(Leu) + 58 L-Lysine-tRNA (Lys) + 7 L-Methionyl-tRNA (Met) + 42 L-Phenylalanyl-tRNA(Phe) + 31 L-Prolyl-tRNA(Pro) + 53 L-Seryl-tRNA(Ser) + 44 L-Threonyl-tRNA(Thr) + 19 L-Tryptophanyl-tRNA(Trp) + 61 L-Valyl-tRNA(Val) + 50 L-Aspartyl-tRNA(Asp) + 63 L-Glutamyl-tRNA(Glu) → 3426 H+ + 3426 Phosphate + 1713 ADP + 1713 GDP + 33 tRNA(Tyr) + 48 tRNA(Ala) + 35 tRNA(Arg) + 53 tRNA(Asn) + 5 tRNA(Cys) + 37 tRNA(Gln) + 51 tRNA(Gly) + 19 tRNA(His) + 67 tRNA(Ile) + 80 tRNA(Leu) + 58 tRNA(Lys) + 7 tRNA(Met) + 42 tRNA(Phe) + 31 tRNA(Pro) + 53 tRNA(Ser) + 44 tRNA(Thr) + 19 tRNA(Trp) + 61 tRNA(Val) + 50 tRNA(Asp) + 63 tRNA (Glu) + PAS_chr2-1_0173_peptide  (cytoplasm)

15489. r_PAS_chr2-1_0178_peptide_translation
   4282 H2O + 2141 ATP + 2141 GTP + 41 L-Tyrosyl-tRNA(Tyr) + 57 L-Alanyl-tRNA(Ala) + 51 L-Arginyl-tRNA(Arg) + 69 L-Asparaginyl-tRNA(Asn) + 10 L-Cysteinyl-tRNA(Cys) + 33 L-Glutaminyl-tRNA(Gln) + 54 Glycyl-tRNA(Gly) + 24 L-Histidyl-tRNA(His) + 58 L-Isoleucyl-tRNA(Ile) + 87 L-Leucyl-tRNA(Leu) + 73 L-Lysine-tRNA (Lys) + 20 L-Methionyl-tRNA (Met) + 53 L-Phenylalanyl-tRNA(Phe) + 59 L-Prolyl-tRNA(Pro) + 101 L-Seryl-tRNA(Ser) + 81 L-Threonyl-tRNA(Thr) + 9 L-Tryptophanyl-tRNA(Trp) + 66 L-Valyl-tRNA(Val) + 67 L-Aspartyl-tRNA(Asp) + 57 L-Glutamyl-tRNA(Glu) → 4282 H+ + 4282 Phosphate + 2141 ADP + 2141 GDP + 41 tRNA(Tyr) + 57 tRNA(Ala) + 51 tRNA(Arg) + 69 tRNA(Asn) + 10 tRNA(Cys) + 33 tRNA(Gln) + 54 tRNA(Gly) + 24 tRNA(His) + 58 tRNA(Ile) + 87 tRNA(Leu) + 73 tRNA(Lys) + 20 tRNA(Met) + 53 tRNA(Phe) + 59 tRNA(Pro) + 101 tRNA(Ser) + 81 tRNA(Thr) + 9 tRNA(Trp) + 66 tRNA(Val) + 67 tRNA(Asp) + 57 tRNA (Glu) + PAS_chr2-1_0178_peptide  (cytoplasm)

15490. r_PAS_chr2-1_0191_peptide_translation
   1798 H2O + 899 ATP + 899 GTP + 27 L-Tyrosyl-tRNA(Tyr) + 39 L-Alanyl-tRNA(Ala) + 15 L-Arginyl-tRNA(Arg) + 26 L-Asparaginyl-tRNA(Asn) + 4 L-Cysteinyl-tRNA(Cys) + 11 L-Glutaminyl-tRNA(Gln) + 36 Glycyl-tRNA(Gly) + 5 L-Histidyl-tRNA(His) + 22 L-Isoleucyl-tRNA(Ile) + 44 L-Leucyl-tRNA(Leu) + 32 L-Lysine-tRNA (Lys) + 8 L-Methionyl-tRNA (Met) + 15 L-Phenylalanyl-tRNA(Phe) + 18 L-Prolyl-tRNA(Pro) + 37 L-Seryl-tRNA(Ser) + 25 L-Threonyl-tRNA(Thr) + 2 L-Tryptophanyl-tRNA(Trp) + 34 L-Valyl-tRNA(Val) + 28 L-Aspartyl-tRNA(Asp) + 21 L-Glutamyl-tRNA(Glu) → 1798 H+ + 1798 Phosphate + 899 ADP + 899 GDP + 27 tRNA(Tyr) + 39 tRNA(Ala) + 15 tRNA(Arg) + 26 tRNA(Asn) + 4 tRNA(Cys) + 11 tRNA(Gln) + 36 tRNA(Gly) + 5 tRNA(His) + 22 tRNA(Ile) + 44 tRNA(Leu) + 32 tRNA(Lys) + 8 tRNA(Met) + 15 tRNA(Phe) + 18 tRNA(Pro) + 37 tRNA(Ser) + 25 tRNA(Thr) + 2 tRNA(Trp) + 34 tRNA(Val) + 28 tRNA(Asp) + 21 tRNA (Glu) + PAS_chr2-1_0191_peptide  (cytoplasm)

15491. r_PAS_chr2-1_0197_peptide_translation
   2102 H2O + 1051 ATP + 1051 GTP + 20 L-Tyrosyl-tRNA(Tyr) + 26 L-Alanyl-tRNA(Ala) + 23 L-Arginyl-tRNA(Arg) + 22 L-Asparaginyl-tRNA(Asn) + 7 L-Cysteinyl-tRNA(Cys) + 17 L-Glutaminyl-tRNA(Gln) + 39 Glycyl-tRNA(Gly) + 14 L-Histidyl-tRNA(His) + 31 L-Isoleucyl-tRNA(Ile) + 45 L-Leucyl-tRNA(Leu) + 32 L-Lysine-tRNA (Lys) + 12 L-Methionyl-tRNA (Met) + 20 L-Phenylalanyl-tRNA(Phe) + 25 L-Prolyl-tRNA(Pro) + 41 L-Seryl-tRNA(Ser) + 34 L-Threonyl-tRNA(Thr) + 17 L-Tryptophanyl-tRNA(Trp) + 42 L-Valyl-tRNA(Val) + 23 L-Aspartyl-tRNA(Asp) + 35 L-Glutamyl-tRNA(Glu) → 2102 H+ + 2102 Phosphate + 1051 ADP + 1051 GDP + 20 tRNA(Tyr) + 26 tRNA(Ala) + 23 tRNA(Arg) + 22 tRNA(Asn) + 7 tRNA(Cys) + 17 tRNA(Gln) + 39 tRNA(Gly) + 14 tRNA(His) + 31 tRNA(Ile) + 45 tRNA(Leu) + 32 tRNA(Lys) + 12 tRNA(Met) + 20 tRNA(Phe) + 25 tRNA(Pro) + 41 tRNA(Ser) + 34 tRNA(Thr) + 17 tRNA(Trp) + 42 tRNA(Val) + 23 tRNA(Asp) + 35 tRNA (Glu) + PAS_chr2-1_0197_peptide  (cytoplasm)

15492. r_PAS_chr2-1_0198_peptide_translation
   1590 H2O + 795 ATP + 795 GTP + 12 L-Tyrosyl-tRNA(Tyr) + 24 L-Alanyl-tRNA(Ala) + 20 L-Arginyl-tRNA(Arg) + 10 L-Asparaginyl-tRNA(Asn) + 2 L-Cysteinyl-tRNA(Cys) + 21 L-Glutaminyl-tRNA(Gln) + 25 Glycyl-tRNA(Gly) + 12 L-Histidyl-tRNA(His) + 17 L-Isoleucyl-tRNA(Ile) + 35 L-Leucyl-tRNA(Leu) + 29 L-Lysine-tRNA (Lys) + 3 L-Methionyl-tRNA (Met) + 21 L-Phenylalanyl-tRNA(Phe) + 27 L-Prolyl-tRNA(Pro) + 24 L-Seryl-tRNA(Ser) + 24 L-Threonyl-tRNA(Thr) + 6 L-Tryptophanyl-tRNA(Trp) + 32 L-Valyl-tRNA(Val) + 26 L-Aspartyl-tRNA(Asp) + 27 L-Glutamyl-tRNA(Glu) → 1590 H+ + 1590 Phosphate + 795 ADP + 795 GDP + 12 tRNA(Tyr) + 24 tRNA(Ala) + 20 tRNA(Arg) + 10 tRNA(Asn) + 2 tRNA(Cys) + 21 tRNA(Gln) + 25 tRNA(Gly) + 12 tRNA(His) + 17 tRNA(Ile) + 35 tRNA(Leu) + 29 tRNA(Lys) + 3 tRNA(Met) + 21 tRNA(Phe) + 27 tRNA(Pro) + 24 tRNA(Ser) + 24 tRNA(Thr) + 6 tRNA(Trp) + 32 tRNA(Val) + 26 tRNA(Asp) + 27 tRNA (Glu) + PAS_chr2-1_0198_peptide  (cytoplasm)

15493. r_PAS_chr2-1_0199_peptide_translation
   1226 H2O + 613 ATP + 613 GTP + 15 L-Tyrosyl-tRNA(Tyr) + 12 L-Alanyl-tRNA(Ala) + 9 L-Arginyl-tRNA(Arg) + 14 L-Asparaginyl-tRNA(Asn) + 4 L-Cysteinyl-tRNA(Cys) + 9 L-Glutaminyl-tRNA(Gln) + 20 Glycyl-tRNA(Gly) + 8 L-Histidyl-tRNA(His) + 26 L-Isoleucyl-tRNA(Ile) + 31 L-Leucyl-tRNA(Leu) + 22 L-Lysine-tRNA (Lys) + 7 L-Methionyl-tRNA (Met) + 17 L-Phenylalanyl-tRNA(Phe) + 15 L-Prolyl-tRNA(Pro) + 17 L-Seryl-tRNA(Ser) + 18 L-Threonyl-tRNA(Thr) + 2 L-Tryptophanyl-tRNA(Trp) + 20 L-Valyl-tRNA(Val) + 21 L-Aspartyl-tRNA(Asp) + 19 L-Glutamyl-tRNA(Glu) → 1226 H+ + 1226 Phosphate + 613 ADP + 613 GDP + 15 tRNA(Tyr) + 12 tRNA(Ala) + 9 tRNA(Arg) + 14 tRNA(Asn) + 4 tRNA(Cys) + 9 tRNA(Gln) + 20 tRNA(Gly) + 8 tRNA(His) + 26 tRNA(Ile) + 31 tRNA(Leu) + 22 tRNA(Lys) + 7 tRNA(Met) + 17 tRNA(Phe) + 15 tRNA(Pro) + 17 tRNA(Ser) + 18 tRNA(Thr) + 2 tRNA(Trp) + 20 tRNA(Val) + 21 tRNA(Asp) + 19 tRNA (Glu) + PAS_chr2-1_0199_peptide  (cytoplasm)

15494. r_PAS_chr2-1_0202_peptide_translation
   1550 H2O + 775 ATP + 775 GTP + 18 L-Tyrosyl-tRNA(Tyr) + 9 L-Alanyl-tRNA(Ala) + 9 L-Arginyl-tRNA(Arg) + 18 L-Asparaginyl-tRNA(Asn) + 5 L-Cysteinyl-tRNA(Cys) + 12 L-Glutaminyl-tRNA(Gln) + 15 Glycyl-tRNA(Gly) + 11 L-Histidyl-tRNA(His) + 22 L-Isoleucyl-tRNA(Ile) + 39 L-Leucyl-tRNA(Leu) + 28 L-Lysine-tRNA (Lys) + 11 L-Methionyl-tRNA (Met) + 29 L-Phenylalanyl-tRNA(Phe) + 15 L-Prolyl-tRNA(Pro) + 42 L-Seryl-tRNA(Ser) + 21 L-Threonyl-tRNA(Thr) + 5 L-Tryptophanyl-tRNA(Trp) + 19 L-Valyl-tRNA(Val) + 31 L-Aspartyl-tRNA(Asp) + 28 L-Glutamyl-tRNA(Glu) → 1550 H+ + 1550 Phosphate + 775 ADP + 775 GDP + 18 tRNA(Tyr) + 9 tRNA(Ala) + 9 tRNA(Arg) + 18 tRNA(Asn) + 5 tRNA(Cys) + 12 tRNA(Gln) + 15 tRNA(Gly) + 11 tRNA(His) + 22 tRNA(Ile) + 39 tRNA(Leu) + 28 tRNA(Lys) + 11 tRNA(Met) + 29 tRNA(Phe) + 15 tRNA(Pro) + 42 tRNA(Ser) + 21 tRNA(Thr) + 5 tRNA(Trp) + 19 tRNA(Val) + 31 tRNA(Asp) + 28 tRNA (Glu) + PAS_chr2-1_0202_peptide  (cytoplasm)

15495. r_PAS_chr2-1_0209_peptide_translation
   3102 H2O + 1551 ATP + 1551 GTP + 35 L-Tyrosyl-tRNA(Tyr) + 51 L-Alanyl-tRNA(Ala) + 34 L-Arginyl-tRNA(Arg) + 43 L-Asparaginyl-tRNA(Asn) + 13 L-Cysteinyl-tRNA(Cys) + 32 L-Glutaminyl-tRNA(Gln) + 42 Glycyl-tRNA(Gly) + 14 L-Histidyl-tRNA(His) + 53 L-Isoleucyl-tRNA(Ile) + 90 L-Leucyl-tRNA(Leu) + 50 L-Lysine-tRNA (Lys) + 19 L-Methionyl-tRNA (Met) + 32 L-Phenylalanyl-tRNA(Phe) + 27 L-Prolyl-tRNA(Pro) + 68 L-Seryl-tRNA(Ser) + 34 L-Threonyl-tRNA(Thr) + 10 L-Tryptophanyl-tRNA(Trp) + 35 L-Valyl-tRNA(Val) + 46 L-Aspartyl-tRNA(Asp) + 47 L-Glutamyl-tRNA(Glu) → 3102 H+ + 3102 Phosphate + 1551 ADP + 1551 GDP + 35 tRNA(Tyr) + 51 tRNA(Ala) + 34 tRNA(Arg) + 43 tRNA(Asn) + 13 tRNA(Cys) + 32 tRNA(Gln) + 42 tRNA(Gly) + 14 tRNA(His) + 53 tRNA(Ile) + 90 tRNA(Leu) + 50 tRNA(Lys) + 19 tRNA(Met) + 32 tRNA(Phe) + 27 tRNA(Pro) + 68 tRNA(Ser) + 34 tRNA(Thr) + 10 tRNA(Trp) + 35 tRNA(Val) + 46 tRNA(Asp) + 47 tRNA (Glu) + PAS_chr2-1_0209_peptide  (cytoplasm)

15496. r_PAS_chr2-1_0212_peptide_translation
   3162 H2O + 1581 ATP + 1581 GTP + 30 L-Tyrosyl-tRNA(Tyr) + 41 L-Alanyl-tRNA(Ala) + 26 L-Arginyl-tRNA(Arg) + 28 L-Asparaginyl-tRNA(Asn) + 9 L-Cysteinyl-tRNA(Cys) + 31 L-Glutaminyl-tRNA(Gln) + 50 Glycyl-tRNA(Gly) + 29 L-Histidyl-tRNA(His) + 48 L-Isoleucyl-tRNA(Ile) + 79 L-Leucyl-tRNA(Leu) + 38 L-Lysine-tRNA (Lys) + 14 L-Methionyl-tRNA (Met) + 59 L-Phenylalanyl-tRNA(Phe) + 37 L-Prolyl-tRNA(Pro) + 63 L-Seryl-tRNA(Ser) + 54 L-Threonyl-tRNA(Thr) + 19 L-Tryptophanyl-tRNA(Trp) + 67 L-Valyl-tRNA(Val) + 26 L-Aspartyl-tRNA(Asp) + 42 L-Glutamyl-tRNA(Glu) → 3162 H+ + 3162 Phosphate + 1581 ADP + 1581 GDP + 30 tRNA(Tyr) + 41 tRNA(Ala) + 26 tRNA(Arg) + 28 tRNA(Asn) + 9 tRNA(Cys) + 31 tRNA(Gln) + 50 tRNA(Gly) + 29 tRNA(His) + 48 tRNA(Ile) + 79 tRNA(Leu) + 38 tRNA(Lys) + 14 tRNA(Met) + 59 tRNA(Phe) + 37 tRNA(Pro) + 63 tRNA(Ser) + 54 tRNA(Thr) + 19 tRNA(Trp) + 67 tRNA(Val) + 26 tRNA(Asp) + 42 tRNA (Glu) + PAS_chr2-1_0212_peptide  (cytoplasm)

15497. r_PAS_chr2-1_0221_peptide_translation
   1646 H2O + 823 ATP + 823 GTP + 20 L-Tyrosyl-tRNA(Tyr) + 32 L-Alanyl-tRNA(Ala) + 11 L-Arginyl-tRNA(Arg) + 22 L-Asparaginyl-tRNA(Asn) + 6 L-Cysteinyl-tRNA(Cys) + 9 L-Glutaminyl-tRNA(Gln) + 25 Glycyl-tRNA(Gly) + 8 L-Histidyl-tRNA(His) + 27 L-Isoleucyl-tRNA(Ile) + 44 L-Leucyl-tRNA(Leu) + 37 L-Lysine-tRNA (Lys) + 8 L-Methionyl-tRNA (Met) + 23 L-Phenylalanyl-tRNA(Phe) + 15 L-Prolyl-tRNA(Pro) + 19 L-Seryl-tRNA(Ser) + 26 L-Threonyl-tRNA(Thr) + 7 L-Tryptophanyl-tRNA(Trp) + 18 L-Valyl-tRNA(Val) + 26 L-Aspartyl-tRNA(Asp) + 28 L-Glutamyl-tRNA(Glu) → 1646 H+ + 1646 Phosphate + 823 ADP + 823 GDP + 20 tRNA(Tyr) + 32 tRNA(Ala) + 11 tRNA(Arg) + 22 tRNA(Asn) + 6 tRNA(Cys) + 9 tRNA(Gln) + 25 tRNA(Gly) + 8 tRNA(His) + 27 tRNA(Ile) + 44 tRNA(Leu) + 37 tRNA(Lys) + 8 tRNA(Met) + 23 tRNA(Phe) + 15 tRNA(Pro) + 19 tRNA(Ser) + 26 tRNA(Thr) + 7 tRNA(Trp) + 18 tRNA(Val) + 26 tRNA(Asp) + 28 tRNA (Glu) + PAS_chr2-1_0221_peptide  (cytoplasm)

15498. r_PAS_chr2-1_0223_peptide_translation
   294 H2O + 147 ATP + 147 GTP + 3 L-Tyrosyl-tRNA(Tyr) + 2 L-Alanyl-tRNA(Ala) + 6 L-Arginyl-tRNA(Arg) + L-Asparaginyl-tRNA(Asn) + 4 L-Cysteinyl-tRNA(Cys) + L-Glutaminyl-tRNA(Gln) + 4 Glycyl-tRNA(Gly) + L-Histidyl-tRNA(His) + 3 L-Isoleucyl-tRNA(Ile) + 10 L-Leucyl-tRNA(Leu) + 8 L-Lysine-tRNA (Lys) + 3 L-Methionyl-tRNA (Met) + 3 L-Phenylalanyl-tRNA(Phe) + 2 L-Prolyl-tRNA(Pro) + 2 L-Seryl-tRNA(Ser) + L-Threonyl-tRNA(Thr) + L-Tryptophanyl-tRNA(Trp) + 5 L-Valyl-tRNA(Val) + 7 L-Aspartyl-tRNA(Asp) + 6 L-Glutamyl-tRNA(Glu) → 294 H+ + 294 Phosphate + 147 ADP + 147 GDP + 3 tRNA(Tyr) + 2 tRNA(Ala) + 6 tRNA(Arg) + tRNA(Asn) + 4 tRNA(Cys) + tRNA(Gln) + 4 tRNA(Gly) + tRNA(His) + 3 tRNA(Ile) + 10 tRNA(Leu) + 8 tRNA(Lys) + 3 tRNA(Met) + 3 tRNA(Phe) + 2 tRNA(Pro) + 2 tRNA(Ser) + tRNA(Thr) + tRNA(Trp) + 5 tRNA(Val) + 7 tRNA(Asp) + 6 tRNA (Glu) + PAS_chr2-1_0223_peptide  (cytoplasm)

15499. r_PAS_chr2-1_0224_peptide_translation
   1306 H2O + 653 ATP + 653 GTP + 9 L-Tyrosyl-tRNA(Tyr) + 6 L-Alanyl-tRNA(Ala) + 5 L-Arginyl-tRNA(Arg) + 25 L-Asparaginyl-tRNA(Asn) + 3 L-Cysteinyl-tRNA(Cys) + 16 L-Glutaminyl-tRNA(Gln) + 13 Glycyl-tRNA(Gly) + 9 L-Histidyl-tRNA(His) + 27 L-Isoleucyl-tRNA(Ile) + 46 L-Leucyl-tRNA(Leu) + 29 L-Lysine-tRNA (Lys) + 6 L-Methionyl-tRNA (Met) + 16 L-Phenylalanyl-tRNA(Phe) + 15 L-Prolyl-tRNA(Pro) + 25 L-Seryl-tRNA(Ser) + 24 L-Threonyl-tRNA(Thr) + L-Tryptophanyl-tRNA(Trp) + 19 L-Valyl-tRNA(Val) + 14 L-Aspartyl-tRNA(Asp) + 18 L-Glutamyl-tRNA(Glu) → 1306 H+ + 1306 Phosphate + 653 ADP + 653 GDP + 9 tRNA(Tyr) + 6 tRNA(Ala) + 5 tRNA(Arg) + 25 tRNA(Asn) + 3 tRNA(Cys) + 16 tRNA(Gln) + 13 tRNA(Gly) + 9 tRNA(His) + 27 tRNA(Ile) + 46 tRNA(Leu) + 29 tRNA(Lys) + 6 tRNA(Met) + 16 tRNA(Phe) + 15 tRNA(Pro) + 25 tRNA(Ser) + 24 tRNA(Thr) + tRNA(Trp) + 19 tRNA(Val) + 14 tRNA(Asp) + 18 tRNA (Glu) + PAS_chr2-1_0224_peptide  (cytoplasm)

15500. r_PAS_chr2-1_0226_peptide_translation
   1054 H2O + 527 ATP + 527 GTP + 9 L-Tyrosyl-tRNA(Tyr) + 16 L-Alanyl-tRNA(Ala) + 15 L-Arginyl-tRNA(Arg) + 10 L-Asparaginyl-tRNA(Asn) + 4 L-Cysteinyl-tRNA(Cys) + 17 L-Glutaminyl-tRNA(Gln) + 14 Glycyl-tRNA(Gly) + 4 L-Histidyl-tRNA(His) + 14 L-Isoleucyl-tRNA(Ile) + 17 L-Leucyl-tRNA(Leu) + 15 L-Lysine-tRNA (Lys) + 17 L-Methionyl-tRNA (Met) + 17 L-Phenylalanyl-tRNA(Phe) + 19 L-Prolyl-tRNA(Pro) + 20 L-Seryl-tRNA(Ser) + 18 L-Threonyl-tRNA(Thr) + 2 L-Tryptophanyl-tRNA(Trp) + 13 L-Valyl-tRNA(Val) + 10 L-Aspartyl-tRNA(Asp) + 12 L-Glutamyl-tRNA(Glu) → 1054 H+ + 1054 Phosphate + 527 ADP + 527 GDP + 9 tRNA(Tyr) + 16 tRNA(Ala) + 15 tRNA(Arg) + 10 tRNA(Asn) + 4 tRNA(Cys) + 17 tRNA(Gln) + 14 tRNA(Gly) + 4 tRNA(His) + 14 tRNA(Ile) + 17 tRNA(Leu) + 15 tRNA(Lys) + 17 tRNA(Met) + 17 tRNA(Phe) + 19 tRNA(Pro) + 20 tRNA(Ser) + 18 tRNA(Thr) + 2 tRNA(Trp) + 13 tRNA(Val) + 10 tRNA(Asp) + 12 tRNA (Glu) + PAS_chr2-1_0226_peptide  (cytoplasm)

15501. r_PAS_chr2-1_0230_peptide_translation
   1274 H2O + 637 ATP + 637 GTP + 13 L-Tyrosyl-tRNA(Tyr) + 16 L-Alanyl-tRNA(Ala) + 11 L-Arginyl-tRNA(Arg) + 27 L-Asparaginyl-tRNA(Asn) + 5 L-Cysteinyl-tRNA(Cys) + 13 L-Glutaminyl-tRNA(Gln) + 15 Glycyl-tRNA(Gly) + 7 L-Histidyl-tRNA(His) + 14 L-Isoleucyl-tRNA(Ile) + 41 L-Leucyl-tRNA(Leu) + 22 L-Lysine-tRNA (Lys) + 3 L-Methionyl-tRNA (Met) + 16 L-Phenylalanyl-tRNA(Phe) + 8 L-Prolyl-tRNA(Pro) + 41 L-Seryl-tRNA(Ser) + 13 L-Threonyl-tRNA(Thr) + 5 L-Tryptophanyl-tRNA(Trp) + 14 L-Valyl-tRNA(Val) + 22 L-Aspartyl-tRNA(Asp) + 12 L-Glutamyl-tRNA(Glu) → 1274 H+ + 1274 Phosphate + 637 ADP + 637 GDP + 13 tRNA(Tyr) + 16 tRNA(Ala) + 11 tRNA(Arg) + 27 tRNA(Asn) + 5 tRNA(Cys) + 13 tRNA(Gln) + 15 tRNA(Gly) + 7 tRNA(His) + 14 tRNA(Ile) + 41 tRNA(Leu) + 22 tRNA(Lys) + 3 tRNA(Met) + 16 tRNA(Phe) + 8 tRNA(Pro) + 41 tRNA(Ser) + 13 tRNA(Thr) + 5 tRNA(Trp) + 14 tRNA(Val) + 22 tRNA(Asp) + 12 tRNA (Glu) + PAS_chr2-1_0230_peptide  (cytoplasm)

15502. r_PAS_chr2-1_0235_peptide_translation
   2310 H2O + 1155 ATP + 1155 GTP + 19 L-Tyrosyl-tRNA(Tyr) + 65 L-Alanyl-tRNA(Ala) + 19 L-Arginyl-tRNA(Arg) + 22 L-Asparaginyl-tRNA(Asn) + 10 L-Cysteinyl-tRNA(Cys) + 14 L-Glutaminyl-tRNA(Gln) + 45 Glycyl-tRNA(Gly) + 10 L-Histidyl-tRNA(His) + 46 L-Isoleucyl-tRNA(Ile) + 49 L-Leucyl-tRNA(Leu) + 25 L-Lysine-tRNA (Lys) + 16 L-Methionyl-tRNA (Met) + 35 L-Phenylalanyl-tRNA(Phe) + 20 L-Prolyl-tRNA(Pro) + 40 L-Seryl-tRNA(Ser) + 34 L-Threonyl-tRNA(Thr) + 20 L-Tryptophanyl-tRNA(Trp) + 43 L-Valyl-tRNA(Val) + 26 L-Aspartyl-tRNA(Asp) + 19 L-Glutamyl-tRNA(Glu) → 2310 H+ + 2310 Phosphate + 1155 ADP + 1155 GDP + 19 tRNA(Tyr) + 65 tRNA(Ala) + 19 tRNA(Arg) + 22 tRNA(Asn) + 10 tRNA(Cys) + 14 tRNA(Gln) + 45 tRNA(Gly) + 10 tRNA(His) + 46 tRNA(Ile) + 49 tRNA(Leu) + 25 tRNA(Lys) + 16 tRNA(Met) + 35 tRNA(Phe) + 20 tRNA(Pro) + 40 tRNA(Ser) + 34 tRNA(Thr) + 20 tRNA(Trp) + 43 tRNA(Val) + 26 tRNA(Asp) + 19 tRNA (Glu) + PAS_chr2-1_0235_peptide  (cytoplasm)

15503. r_PAS_chr2-1_0238_peptide_translation
   1342 H2O + 671 ATP + 671 GTP + 6 L-Tyrosyl-tRNA(Tyr) + 35 L-Alanyl-tRNA(Ala) + 9 L-Arginyl-tRNA(Arg) + 13 L-Asparaginyl-tRNA(Asn) + 9 L-Glutaminyl-tRNA(Gln) + 30 Glycyl-tRNA(Gly) + 6 L-Histidyl-tRNA(His) + 16 L-Isoleucyl-tRNA(Ile) + 31 L-Leucyl-tRNA(Leu) + 23 L-Lysine-tRNA (Lys) + 6 L-Methionyl-tRNA (Met) + 11 L-Phenylalanyl-tRNA(Phe) + 19 L-Prolyl-tRNA(Pro) + 29 L-Seryl-tRNA(Ser) + 24 L-Threonyl-tRNA(Thr) + 34 L-Valyl-tRNA(Val) + 18 L-Aspartyl-tRNA(Asp) + 16 L-Glutamyl-tRNA(Glu) → 1342 H+ + 1342 Phosphate + 671 ADP + 671 GDP + 6 tRNA(Tyr) + 35 tRNA(Ala) + 9 tRNA(Arg) + 13 tRNA(Asn) + 9 tRNA(Gln) + 30 tRNA(Gly) + 6 tRNA(His) + 16 tRNA(Ile) + 31 tRNA(Leu) + 23 tRNA(Lys) + 6 tRNA(Met) + 11 tRNA(Phe) + 19 tRNA(Pro) + 29 tRNA(Ser) + 24 tRNA(Thr) + 34 tRNA(Val) + 18 tRNA(Asp) + 16 tRNA (Glu) + PAS_chr2-1_0238_peptide  (cytoplasm)

15504. r_PAS_chr2-1_0242_peptide_translation
   1722 H2O + 861 ATP + 861 GTP + 15 L-Tyrosyl-tRNA(Tyr) + 30 L-Alanyl-tRNA(Ala) + 27 L-Arginyl-tRNA(Arg) + 17 L-Asparaginyl-tRNA(Asn) + 3 L-Cysteinyl-tRNA(Cys) + 18 L-Glutaminyl-tRNA(Gln) + 26 Glycyl-tRNA(Gly) + 12 L-Histidyl-tRNA(His) + 21 L-Isoleucyl-tRNA(Ile) + 41 L-Leucyl-tRNA(Leu) + 27 L-Lysine-tRNA (Lys) + 9 L-Methionyl-tRNA (Met) + 21 L-Phenylalanyl-tRNA(Phe) + 22 L-Prolyl-tRNA(Pro) + 40 L-Seryl-tRNA(Ser) + 12 L-Threonyl-tRNA(Thr) + 8 L-Tryptophanyl-tRNA(Trp) + 28 L-Valyl-tRNA(Val) + 22 L-Aspartyl-tRNA(Asp) + 31 L-Glutamyl-tRNA(Glu) → 1722 H+ + 1722 Phosphate + 861 ADP + 861 GDP + 15 tRNA(Tyr) + 30 tRNA(Ala) + 27 tRNA(Arg) + 17 tRNA(Asn) + 3 tRNA(Cys) + 18 tRNA(Gln) + 26 tRNA(Gly) + 12 tRNA(His) + 21 tRNA(Ile) + 41 tRNA(Leu) + 27 tRNA(Lys) + 9 tRNA(Met) + 21 tRNA(Phe) + 22 tRNA(Pro) + 40 tRNA(Ser) + 12 tRNA(Thr) + 8 tRNA(Trp) + 28 tRNA(Val) + 22 tRNA(Asp) + 31 tRNA (Glu) + PAS_chr2-1_0242_peptide  (cytoplasm)

15505. r_PAS_chr2-1_0246_peptide_translation
   1550 H2O + 775 ATP + 775 GTP + 16 L-Tyrosyl-tRNA(Tyr) + 22 L-Alanyl-tRNA(Ala) + 17 L-Arginyl-tRNA(Arg) + 23 L-Asparaginyl-tRNA(Asn) + 16 L-Glutaminyl-tRNA(Gln) + 14 Glycyl-tRNA(Gly) + 7 L-Histidyl-tRNA(His) + 25 L-Isoleucyl-tRNA(Ile) + 46 L-Leucyl-tRNA(Leu) + 28 L-Lysine-tRNA (Lys) + 3 L-Methionyl-tRNA (Met) + 17 L-Phenylalanyl-tRNA(Phe) + 12 L-Prolyl-tRNA(Pro) + 26 L-Seryl-tRNA(Ser) + 23 L-Threonyl-tRNA(Thr) + 4 L-Tryptophanyl-tRNA(Trp) + 33 L-Valyl-tRNA(Val) + 28 L-Aspartyl-tRNA(Asp) + 27 L-Glutamyl-tRNA(Glu) → 1550 H+ + 1550 Phosphate + 775 ADP + 775 GDP + 16 tRNA(Tyr) + 22 tRNA(Ala) + 17 tRNA(Arg) + 23 tRNA(Asn) + 16 tRNA(Gln) + 14 tRNA(Gly) + 7 tRNA(His) + 25 tRNA(Ile) + 46 tRNA(Leu) + 28 tRNA(Lys) + 3 tRNA(Met) + 17 tRNA(Phe) + 12 tRNA(Pro) + 26 tRNA(Ser) + 23 tRNA(Thr) + 4 tRNA(Trp) + 33 tRNA(Val) + 28 tRNA(Asp) + 27 tRNA (Glu) + PAS_chr2-1_0246_peptide  (cytoplasm)

15506. r_PAS_chr2-1_0256_peptide_translation
   3006 H2O + 1503 ATP + 1503 GTP + 34 L-Tyrosyl-tRNA(Tyr) + 32 L-Alanyl-tRNA(Ala) + 29 L-Arginyl-tRNA(Arg) + 34 L-Asparaginyl-tRNA(Asn) + 9 L-Cysteinyl-tRNA(Cys) + 21 L-Glutaminyl-tRNA(Gln) + 54 Glycyl-tRNA(Gly) + 23 L-Histidyl-tRNA(His) + 39 L-Isoleucyl-tRNA(Ile) + 84 L-Leucyl-tRNA(Leu) + 35 L-Lysine-tRNA (Lys) + 17 L-Methionyl-tRNA (Met) + 48 L-Phenylalanyl-tRNA(Phe) + 36 L-Prolyl-tRNA(Pro) + 62 L-Seryl-tRNA(Ser) + 47 L-Threonyl-tRNA(Thr) + 22 L-Tryptophanyl-tRNA(Trp) + 61 L-Valyl-tRNA(Val) + 38 L-Aspartyl-tRNA(Asp) + 26 L-Glutamyl-tRNA(Glu) → 3006 H+ + 3006 Phosphate + 1503 ADP + 1503 GDP + 34 tRNA(Tyr) + 32 tRNA(Ala) + 29 tRNA(Arg) + 34 tRNA(Asn) + 9 tRNA(Cys) + 21 tRNA(Gln) + 54 tRNA(Gly) + 23 tRNA(His) + 39 tRNA(Ile) + 84 tRNA(Leu) + 35 tRNA(Lys) + 17 tRNA(Met) + 48 tRNA(Phe) + 36 tRNA(Pro) + 62 tRNA(Ser) + 47 tRNA(Thr) + 22 tRNA(Trp) + 61 tRNA(Val) + 38 tRNA(Asp) + 26 tRNA (Glu) + PAS_chr2-1_0256_peptide  (cytoplasm)

15507. r_PAS_chr2-1_0257_peptide_translation
   1742 H2O + 871 ATP + 871 GTP + 13 L-Tyrosyl-tRNA(Tyr) + 43 L-Alanyl-tRNA(Ala) + 12 L-Arginyl-tRNA(Arg) + 14 L-Asparaginyl-tRNA(Asn) + 7 L-Cysteinyl-tRNA(Cys) + 11 L-Glutaminyl-tRNA(Gln) + 33 Glycyl-tRNA(Gly) + 4 L-Histidyl-tRNA(His) + 31 L-Isoleucyl-tRNA(Ile) + 58 L-Leucyl-tRNA(Leu) + 11 L-Lysine-tRNA (Lys) + 11 L-Methionyl-tRNA (Met) + 32 L-Phenylalanyl-tRNA(Phe) + 14 L-Prolyl-tRNA(Pro) + 43 L-Seryl-tRNA(Ser) + 20 L-Threonyl-tRNA(Thr) + 7 L-Tryptophanyl-tRNA(Trp) + 43 L-Valyl-tRNA(Val) + 12 L-Aspartyl-tRNA(Asp) + 16 L-Glutamyl-tRNA(Glu) → 1742 H+ + 1742 Phosphate + 871 ADP + 871 GDP + 13 tRNA(Tyr) + 43 tRNA(Ala) + 12 tRNA(Arg) + 14 tRNA(Asn) + 7 tRNA(Cys) + 11 tRNA(Gln) + 33 tRNA(Gly) + 4 tRNA(His) + 31 tRNA(Ile) + 58 tRNA(Leu) + 11 tRNA(Lys) + 11 tRNA(Met) + 32 tRNA(Phe) + 14 tRNA(Pro) + 43 tRNA(Ser) + 20 tRNA(Thr) + 7 tRNA(Trp) + 43 tRNA(Val) + 12 tRNA(Asp) + 16 tRNA (Glu) + PAS_chr2-1_0257_peptide  (cytoplasm)

15508. r_PAS_chr2-1_0263_peptide_translation
   7026 H2O + 3513 ATP + 3513 GTP + 75 L-Tyrosyl-tRNA(Tyr) + 86 L-Alanyl-tRNA(Ala) + 84 L-Arginyl-tRNA(Arg) + 92 L-Asparaginyl-tRNA(Asn) + 29 L-Cysteinyl-tRNA(Cys) + 61 L-Glutaminyl-tRNA(Gln) + 84 Glycyl-tRNA(Gly) + 36 L-Histidyl-tRNA(His) + 158 L-Isoleucyl-tRNA(Ile) + 228 L-Leucyl-tRNA(Leu) + 86 L-Lysine-tRNA (Lys) + 33 L-Methionyl-tRNA (Met) + 119 L-Phenylalanyl-tRNA(Phe) + 72 L-Prolyl-tRNA(Pro) + 157 L-Seryl-tRNA(Ser) + 88 L-Threonyl-tRNA(Thr) + 31 L-Tryptophanyl-tRNA(Trp) + 80 L-Valyl-tRNA(Val) + 70 L-Aspartyl-tRNA(Asp) + 87 L-Glutamyl-tRNA(Glu) → 7026 H+ + 7026 Phosphate + 3513 ADP + 3513 GDP + 75 tRNA(Tyr) + 86 tRNA(Ala) + 84 tRNA(Arg) + 92 tRNA(Asn) + 29 tRNA(Cys) + 61 tRNA(Gln) + 84 tRNA(Gly) + 36 tRNA(His) + 158 tRNA(Ile) + 228 tRNA(Leu) + 86 tRNA(Lys) + 33 tRNA(Met) + 119 tRNA(Phe) + 72 tRNA(Pro) + 157 tRNA(Ser) + 88 tRNA(Thr) + 31 tRNA(Trp) + 80 tRNA(Val) + 70 tRNA(Asp) + 87 tRNA (Glu) + PAS_chr2-1_0263_peptide  (cytoplasm)

15509. r_PAS_chr2-1_0269_peptide_translation
   2014 H2O + 1007 ATP + 1007 GTP + 20 L-Tyrosyl-tRNA(Tyr) + 31 L-Alanyl-tRNA(Ala) + 14 L-Arginyl-tRNA(Arg) + 25 L-Asparaginyl-tRNA(Asn) + L-Cysteinyl-tRNA(Cys) + 14 L-Glutaminyl-tRNA(Gln) + 25 Glycyl-tRNA(Gly) + 8 L-Histidyl-tRNA(His) + 37 L-Isoleucyl-tRNA(Ile) + 43 L-Leucyl-tRNA(Leu) + 37 L-Lysine-tRNA (Lys) + 8 L-Methionyl-tRNA (Met) + 26 L-Phenylalanyl-tRNA(Phe) + 20 L-Prolyl-tRNA(Pro) + 42 L-Seryl-tRNA(Ser) + 42 L-Threonyl-tRNA(Thr) + 4 L-Tryptophanyl-tRNA(Trp) + 38 L-Valyl-tRNA(Val) + 38 L-Aspartyl-tRNA(Asp) + 30 L-Glutamyl-tRNA(Glu) → 2014 H+ + 2014 Phosphate + 1007 ADP + 1007 GDP + 20 tRNA(Tyr) + 31 tRNA(Ala) + 14 tRNA(Arg) + 25 tRNA(Asn) + tRNA(Cys) + 14 tRNA(Gln) + 25 tRNA(Gly) + 8 tRNA(His) + 37 tRNA(Ile) + 43 tRNA(Leu) + 37 tRNA(Lys) + 8 tRNA(Met) + 26 tRNA(Phe) + 20 tRNA(Pro) + 42 tRNA(Ser) + 42 tRNA(Thr) + 4 tRNA(Trp) + 38 tRNA(Val) + 38 tRNA(Asp) + 30 tRNA (Glu) + PAS_chr2-1_0269_peptide  (cytoplasm)

15510. r_PAS_chr2-1_0273_peptide_translation
   1218 H2O + 609 ATP + 609 GTP + 12 L-Tyrosyl-tRNA(Tyr) + 14 L-Alanyl-tRNA(Ala) + 9 L-Arginyl-tRNA(Arg) + 18 L-Asparaginyl-tRNA(Asn) + 5 L-Cysteinyl-tRNA(Cys) + 11 L-Glutaminyl-tRNA(Gln) + 20 Glycyl-tRNA(Gly) + 9 L-Histidyl-tRNA(His) + 15 L-Isoleucyl-tRNA(Ile) + 38 L-Leucyl-tRNA(Leu) + 15 L-Lysine-tRNA (Lys) + 7 L-Methionyl-tRNA (Met) + 17 L-Phenylalanyl-tRNA(Phe) + 12 L-Prolyl-tRNA(Pro) + 24 L-Seryl-tRNA(Ser) + 16 L-Threonyl-tRNA(Thr) + 2 L-Tryptophanyl-tRNA(Trp) + 24 L-Valyl-tRNA(Val) + 17 L-Aspartyl-tRNA(Asp) + 19 L-Glutamyl-tRNA(Glu) → 1218 H+ + 1218 Phosphate + 609 ADP + 609 GDP + 12 tRNA(Tyr) + 14 tRNA(Ala) + 9 tRNA(Arg) + 18 tRNA(Asn) + 5 tRNA(Cys) + 11 tRNA(Gln) + 20 tRNA(Gly) + 9 tRNA(His) + 15 tRNA(Ile) + 38 tRNA(Leu) + 15 tRNA(Lys) + 7 tRNA(Met) + 17 tRNA(Phe) + 12 tRNA(Pro) + 24 tRNA(Ser) + 16 tRNA(Thr) + 2 tRNA(Trp) + 24 tRNA(Val) + 17 tRNA(Asp) + 19 tRNA (Glu) + PAS_chr2-1_0273_peptide  (cytoplasm)

15511. r_PAS_chr2-1_0279_peptide_translation
   2214 H2O + 1107 ATP + 1107 GTP + 25 L-Tyrosyl-tRNA(Tyr) + 25 L-Alanyl-tRNA(Ala) + 31 L-Arginyl-tRNA(Arg) + 28 L-Asparaginyl-tRNA(Asn) + 6 L-Cysteinyl-tRNA(Cys) + 14 L-Glutaminyl-tRNA(Gln) + 29 Glycyl-tRNA(Gly) + 14 L-Histidyl-tRNA(His) + 35 L-Isoleucyl-tRNA(Ile) + 67 L-Leucyl-tRNA(Leu) + 29 L-Lysine-tRNA (Lys) + 16 L-Methionyl-tRNA (Met) + 32 L-Phenylalanyl-tRNA(Phe) + 21 L-Prolyl-tRNA(Pro) + 42 L-Seryl-tRNA(Ser) + 37 L-Threonyl-tRNA(Thr) + 9 L-Tryptophanyl-tRNA(Trp) + 42 L-Valyl-tRNA(Val) + 25 L-Aspartyl-tRNA(Asp) + 26 L-Glutamyl-tRNA(Glu) → 2214 H+ + 2214 Phosphate + 1107 ADP + 1107 GDP + 25 tRNA(Tyr) + 25 tRNA(Ala) + 31 tRNA(Arg) + 28 tRNA(Asn) + 6 tRNA(Cys) + 14 tRNA(Gln) + 29 tRNA(Gly) + 14 tRNA(His) + 35 tRNA(Ile) + 67 tRNA(Leu) + 29 tRNA(Lys) + 16 tRNA(Met) + 32 tRNA(Phe) + 21 tRNA(Pro) + 42 tRNA(Ser) + 37 tRNA(Thr) + 9 tRNA(Trp) + 42 tRNA(Val) + 25 tRNA(Asp) + 26 tRNA (Glu) + PAS_chr2-1_0279_peptide  (cytoplasm)

15512. r_PAS_chr2-1_0280_peptide_translation
   5882 H2O + 2941 ATP + 2941 GTP + 66 L-Tyrosyl-tRNA(Tyr) + 114 L-Alanyl-tRNA(Ala) + 63 L-Arginyl-tRNA(Arg) + 63 L-Asparaginyl-tRNA(Asn) + 17 L-Cysteinyl-tRNA(Cys) + 63 L-Glutaminyl-tRNA(Gln) + 91 Glycyl-tRNA(Gly) + 25 L-Histidyl-tRNA(His) + 80 L-Isoleucyl-tRNA(Ile) + 149 L-Leucyl-tRNA(Leu) + 59 L-Lysine-tRNA (Lys) + 38 L-Methionyl-tRNA (Met) + 92 L-Phenylalanyl-tRNA(Phe) + 60 L-Prolyl-tRNA(Pro) + 113 L-Seryl-tRNA(Ser) + 85 L-Threonyl-tRNA(Thr) + 20 L-Tryptophanyl-tRNA(Trp) + 117 L-Valyl-tRNA(Val) + 70 L-Aspartyl-tRNA(Asp) + 85 L-Glutamyl-tRNA(Glu) → 5882 H+ + 5882 Phosphate + 2941 ADP + 2941 GDP + 66 tRNA(Tyr) + 114 tRNA(Ala) + 63 tRNA(Arg) + 63 tRNA(Asn) + 17 tRNA(Cys) + 63 tRNA(Gln) + 91 tRNA(Gly) + 25 tRNA(His) + 80 tRNA(Ile) + 149 tRNA(Leu) + 59 tRNA(Lys) + 38 tRNA(Met) + 92 tRNA(Phe) + 60 tRNA(Pro) + 113 tRNA(Ser) + 85 tRNA(Thr) + 20 tRNA(Trp) + 117 tRNA(Val) + 70 tRNA(Asp) + 85 tRNA (Glu) + PAS_chr2-1_0280_peptide  (cytoplasm)

15513. r_PAS_chr2-1_0292_peptide_translation
   810 H2O + 405 ATP + 405 GTP + 7 L-Tyrosyl-tRNA(Tyr) + 12 L-Alanyl-tRNA(Ala) + 3 L-Arginyl-tRNA(Arg) + 13 L-Asparaginyl-tRNA(Asn) + 6 L-Cysteinyl-tRNA(Cys) + 13 L-Glutaminyl-tRNA(Gln) + 10 Glycyl-tRNA(Gly) + 6 L-Histidyl-tRNA(His) + 13 L-Isoleucyl-tRNA(Ile) + 14 L-Leucyl-tRNA(Leu) + 11 L-Lysine-tRNA (Lys) + 5 L-Methionyl-tRNA (Met) + 7 L-Phenylalanyl-tRNA(Phe) + 13 L-Prolyl-tRNA(Pro) + 12 L-Seryl-tRNA(Ser) + 21 L-Threonyl-tRNA(Thr) + 2 L-Tryptophanyl-tRNA(Trp) + 15 L-Valyl-tRNA(Val) + 9 L-Aspartyl-tRNA(Asp) + 10 L-Glutamyl-tRNA(Glu) → 810 H+ + 810 Phosphate + 405 ADP + 405 GDP + 7 tRNA(Tyr) + 12 tRNA(Ala) + 3 tRNA(Arg) + 13 tRNA(Asn) + 6 tRNA(Cys) + 13 tRNA(Gln) + 10 tRNA(Gly) + 6 tRNA(His) + 13 tRNA(Ile) + 14 tRNA(Leu) + 11 tRNA(Lys) + 5 tRNA(Met) + 7 tRNA(Phe) + 13 tRNA(Pro) + 12 tRNA(Ser) + 21 tRNA(Thr) + 2 tRNA(Trp) + 15 tRNA(Val) + 9 tRNA(Asp) + 10 tRNA (Glu) + PAS_chr2-1_0292_peptide  (cytoplasm)

15514. r_PAS_chr2-1_0303_peptide_translation
   1750 H2O + 875 ATP + 875 GTP + 15 L-Tyrosyl-tRNA(Tyr) + 27 L-Alanyl-tRNA(Ala) + 17 L-Arginyl-tRNA(Arg) + 16 L-Asparaginyl-tRNA(Asn) + 7 L-Cysteinyl-tRNA(Cys) + 11 L-Glutaminyl-tRNA(Gln) + 28 Glycyl-tRNA(Gly) + 19 L-Histidyl-tRNA(His) + 40 L-Isoleucyl-tRNA(Ile) + 36 L-Leucyl-tRNA(Leu) + 26 L-Lysine-tRNA (Lys) + 12 L-Methionyl-tRNA (Met) + 24 L-Phenylalanyl-tRNA(Phe) + 19 L-Prolyl-tRNA(Pro) + 25 L-Seryl-tRNA(Ser) + 31 L-Threonyl-tRNA(Thr) + 4 L-Tryptophanyl-tRNA(Trp) + 41 L-Valyl-tRNA(Val) + 17 L-Aspartyl-tRNA(Asp) + 22 L-Glutamyl-tRNA(Glu) → 1750 H+ + 1750 Phosphate + 875 ADP + 875 GDP + 15 tRNA(Tyr) + 27 tRNA(Ala) + 17 tRNA(Arg) + 16 tRNA(Asn) + 7 tRNA(Cys) + 11 tRNA(Gln) + 28 tRNA(Gly) + 19 tRNA(His) + 40 tRNA(Ile) + 36 tRNA(Leu) + 26 tRNA(Lys) + 12 tRNA(Met) + 24 tRNA(Phe) + 19 tRNA(Pro) + 25 tRNA(Ser) + 31 tRNA(Thr) + 4 tRNA(Trp) + 41 tRNA(Val) + 17 tRNA(Asp) + 22 tRNA (Glu) + PAS_chr2-1_0303_peptide  (cytoplasm)

15515. r_PAS_chr2-1_0307_peptide_translation
   3150 H2O + 1575 ATP + 1575 GTP + 48 L-Tyrosyl-tRNA(Tyr) + 43 L-Alanyl-tRNA(Ala) + 30 L-Arginyl-tRNA(Arg) + 65 L-Asparaginyl-tRNA(Asn) + 6 L-Cysteinyl-tRNA(Cys) + 21 L-Glutaminyl-tRNA(Gln) + 43 Glycyl-tRNA(Gly) + 11 L-Histidyl-tRNA(His) + 36 L-Isoleucyl-tRNA(Ile) + 62 L-Leucyl-tRNA(Leu) + 31 L-Lysine-tRNA (Lys) + 12 L-Methionyl-tRNA (Met) + 45 L-Phenylalanyl-tRNA(Phe) + 33 L-Prolyl-tRNA(Pro) + 49 L-Seryl-tRNA(Ser) + 65 L-Threonyl-tRNA(Thr) + 15 L-Tryptophanyl-tRNA(Trp) + 50 L-Valyl-tRNA(Val) + 64 L-Aspartyl-tRNA(Asp) + 58 L-Glutamyl-tRNA(Glu) → 3150 H+ + 3150 Phosphate + 1575 ADP + 1575 GDP + 48 tRNA(Tyr) + 43 tRNA(Ala) + 30 tRNA(Arg) + 65 tRNA(Asn) + 6 tRNA(Cys) + 21 tRNA(Gln) + 43 tRNA(Gly) + 11 tRNA(His) + 36 tRNA(Ile) + 62 tRNA(Leu) + 31 tRNA(Lys) + 12 tRNA(Met) + 45 tRNA(Phe) + 33 tRNA(Pro) + 49 tRNA(Ser) + 65 tRNA(Thr) + 15 tRNA(Trp) + 50 tRNA(Val) + 64 tRNA(Asp) + 58 tRNA (Glu) + PAS_chr2-1_0307_peptide  (cytoplasm)